Organism: Escherichia coli K-12 MG1655
Source: ECMDB

## Reactions of these enzymes among the pathway's metabolites
1. Dihydroxyacetone phosphate + Hydrogen Ion + NADPH => NADP + Glycerol 3-phosphate; enzyme: Glycerol-3-phosphate dehydrogenase [NAD(P)+] (gpsA)
2. DG(19:1(9Z)/18:1(9Z)/0:0) + Hydrogen Ion + Cytidine triphosphate => Pyrophosphate + CDP-DG(19:1(9Z)/18:1(9Z)); enzyme: Phosphatidate cytidylyltransferase (cdsA)
3. CDP-DG(19:1(9Z)/18:1(9Z)) + Glycerol 3-phosphate => Hydrogen Ion + Cytidine monophosphate + PGP(18:1(9Z)/18:1(9Z)); enzyme: CDP-diacylglycerol--glycerol-3-phosphate 3-phosphatidyltransferase (pgsA)
4. Water + PGP(16:1(9Z)/16:1(9Z)) => Phosphate + PG(16:1(9Z)/16:1(9Z)); enzyme: Phosphatidylglycerophosphatase A (pgpA), Phosphatidylglycerophosphatase B (pgpB)
5. PS(14:0/18:1(9Z)) + Hydrogen Ion => PE(14:0/18:1(9Z)) + Carbon dioxide; enzyme: Phosphatidylserine decarboxylase proenzyme (psd)
6. PG(16:1(9Z)/16:1(9Z)) + PE(14:0/18:1(9Z)) => Ethanolamine + CL(16:1(9Z)/16:1(9Z)/14:0/18:1(9Z)); enzyme: Cardiolipin synthase C (clsC)

## Proteins
1-acyl-sn-glycerol-3-phosphate acyltransferase (plsC, b3018, P26647); Acyl carrier protein (acpP, b1094, P0A6A8); CDP-diacylglycerol--glycerol-3-phosphate 3-phosphatidyltransferase (pgsA, b1912, P0ABF8); CDP-diacylglycerol--serine O-phosphatidyltransferase (pssA, b2585, P23830); Cardiolipin synthase (cls, b1249, P0A6H8); Cardiolipin synthase C (clsC, b1046, P75919); Glycerol-3-phosphate acyltransferase (plsB, b4041, P0A7A7); Glycerol-3-phosphate dehydrogenase [NAD(P)+] (gpsA, b3608, P0A6S7); Phosphatidate cytidylyltransferase (cdsA, b0175, P0ABG1); Phosphatidylglycerophosphatase A (pgpA, b0418, P18200); Phosphatidylglycerophosphatase B (pgpB, b1278, P0A924); Phosphatidylserine decarboxylase proenzyme (psd, b4160, P0A8K1); Putative cardiolipin synthase ybhO (ybhO, b0789, P0AA84)

## Metabolites
CDP-DG(19:1(9Z)/18:1(9Z)); CL(16:1(9Z)/16:1(9Z)/14:0/18:1(9Z)); Carbon dioxide; Coenzyme A; Cytidine monophosphate; Cytidine triphosphate; DG(19:1(9Z)/18:1(9Z)/0:0); Dihydroxyacetone phosphate; Ethanolamine; Glycerol; Glycerol 3-phosphate; Hydrogen ion; L-Serine; LPA(18:1(9Z)/0:0); NADP; NADPH; Octadecenoyl-CoA (N-C18:1CoA); PE(14:0/18:1(9Z)); PG(16:1(9Z)/16:1(9Z)); PGP(16:1(9Z)/16:1(9Z)); PGP(18:1(9Z)/18:1(9Z)); PS(14:0/18:1(9Z)); PS(19:iso/18:1(9Z)); Phosphate; Pyrophosphate; Stearoyl-CoA; Water

Pathway: phospholipid biosynthesis CL(16:1(9Z)/16:1(9Z)/14:0/18:1(9Z)) (PW001521)